Limonene and pinene degradation in Klebsiella pneumoniae KCTC 2242
Subsystem of Path2Models BMID000000142801, a genome-scale metabolic model of Klebsiella pneumoniae KCTC 2242. It holds 3 reactions and 4 genes.
The model assigns no subsystems; reactions are grouped by the KEGG pathway of their KEGG reaction, so a group may be only a fragment of its pathway. Arrows are two-way because the pipeline did not curate directions.

- H2O + perillyl aldehyde + NAD(+) <=> 2 H(+) + NADH(2-) + perillate in the intracellular. Aldehyde:NAD+ oxidoreductase (EC 1.2.1.3), encoded by KPN2242_17925.
- 3-Hydroxy-2,6-dimethyl-5-methylene-heptanoyl-CoA <=> trans-2-Methyl-5-isopropylhexa-2,5-dienoyl-CoA + H2O in the intracellular. trans-2-Methyl-5-isopropylhexa-2,5-dienoyl-CoA hydro-lyase (EC 4.2.1.17), encoded by KPN2242_10150 or KPN2242_16710 or KPN2242_24700.
- 3-Hydroxy-2,6-dimethyl-5-methylene-heptanoyl-CoA <=> cis-2-Methyl-5-isopropylhexa-2,5-dienoyl-CoA + H2O in the intracellular. cis-2-Methyl-5-isopropylhexa-2,5-dienoyl-CoA hydro-lyase (EC 4.2.1.17), encoded by KPN2242_10150 or KPN2242_16710 or KPN2242_24700.

Genes: KPN2242_17925, KPN2242_10150, KPN2242_16710, KPN2242_24700